Histidine metabolism in an organism or community that the file does not name
Subsystem of bin_50_metaspades (gzampieri/coco_paper), a genome-scale metabolic model of an organism or community that the file does not name. It holds 12 reactions and 7 genes.
The model file names no subsystems; reactions are grouped by the subsystem or pathway that their identifiers have in BiGG, VMH, KEGG or MetaCyc, so a group may be only a fragment of its pathway.

reaction | equation | compartment | EC | gene rule | PMID
HISTP: Histidinol-phosphatase | H2O + L-Histidinol phosphate → L-Histidinol + Phosphate | cytosol | 3.1.3.15 | bin_50_metaspades__11_34 | -
HISTD: Histidinol dehydrogenase | H2O + L-Histidinol + 2 NAD+ → 3 H+ + L-Histidine + 2 NADH | cytosol | 1.1.1.23 | - | -
HISDr: Histidase r | L-Histidine → Ammonium + Urocanate | cytosol | 4.3.1.3 | bin_50_metaspades__26_6 | -
URCN: Urocanase | H2O + Urocanate → 4-Imidazolone-5-propanoate | cytosol | 4.2.1.49 | bin_50_metaspades__30_23 | -
IZPN: Imidazolonepropionase | H2O + 4-Imidazolone-5-propanoate → H+ + N-Formimidoyl-L-glutamate | cytosol | 3.5.2.7 | bin_50_metaspades__12_61 or bin_50_metaspades__97_5 | -
NFORGLUAH: N-Formyl-L-glutamate amidohydrolase | H2O + N-Formyl-L-glutamate → Formate + L-Glutamate + 2 H+ | cytosol | 3.5.1.68 | - | -
PRMICI: 1-(5-phosphoribosyl)-5-[(5-phosphoribosylamino)methylideneamino)imidazole-4-carboxamide isomerase | 1-(5-Phosphoribosyl)-5-[(5-phosphoribosylamino)methylideneamino]imidazole-4-carboxamide ⇌ 5-[(5-phospho-1-deoxyribulos-1-ylamino)methylideneamino]-1-(5-phosphoribosyl)imidazole-4-carboxamide | cytosol | 5.3.1.16 | - | -
IG3PS: Imidazole-glycerol-3-phosphate synthase | L-Glutamine + 5-[(5-phospho-1-deoxyribulos-1-ylamino)methylideneamino]-1-(5-phosphoribosyl)imidazole-4-carboxamide → 5-Amino-1-(5-Phospho-D-ribosyl)imidazole-4-carboxamide + D-erythro-1-(Imidazol-4-yl)glycerol 3-phosphate + L-Glutamate + H+ | cytosol | 4.1.3.- | - | -
IGPDH: Imidazoleglycerol-phosphate dehydratase | D-erythro-1-(Imidazol-4-yl)glycerol 3-phosphate → H2O + 3-(Imidazol-4-yl)-2-oxopropyl phosphate | cytosol | 4.2.1.19 | bin_50_metaspades__6_28 | -
PRPPS: Phosphoribosylpyrophosphate synthetase | ATP + Alpha-D-Ribose 5-phosphate ⇌ AMP + H+ + 5-Phospho-alpha-D-ribose 1-diphosphate | cytosol | 2.7.6.1 | bin_50_metaspades__11_11 | -
ATPPRT: ATP phosphoribosyltransferase | ATP + 5-Phospho-alpha-D-ribose 1-diphosphate → Diphosphate + 1-(5-Phosphoribosyl)-ATP | cytosol | 2.4.2.17 | - | -
PRATPP: Phosphoribosyl-ATP pyrophosphatase | H2O + 1-(5-Phosphoribosyl)-ATP → H+ + Diphosphate + 1-(5-Phosphoribosyl)-AMP | cytosol | 3.6.1.31 | - | -

Genes: bin_50_metaspades__26_6, bin_50_metaspades__11_34, bin_50_metaspades__6_28, bin_50_metaspades__12_61, bin_50_metaspades__97_5, bin_50_metaspades__11_11, bin_50_metaspades__30_23